A KEGG organism pathway
Organism: Acinetobacter sp. Z1 (Prokaryotes > Bacteria > other Gammaproteobacteria > Acinetobacter)
The steps and any description are KEGG's general ones. This genome's genes are matched to them by orthology.
Only part of this genome's gene assignments is listed here.

## Reactions
- Hydroxypyruvate => D-Glycerate. D-Glycerate + NAD+ <=> Hydroxypyruvate + NADH + H+ (R01388, EC 1.1.1.81). Catalysed by glyoxylate/hydroxypyruvate/2-ketogluconate reductase: NGC85_11320.
- Hydroxypyruvate => D-Glycerate. D-Glycerate + NADP+ <=> Hydroxypyruvate + NADPH + H+ (R01392, EC 1.1.1.79, 1.1.1.81). Catalysed by glyoxylate/hydroxypyruvate/2-ketogluconate reductase: NGC85_11320.
- Glycine => Ammonia. Glycine + Tetrahydrofolate + NAD+ <=> 5,10-Methylenetetrahydrofolate + Ammonia + CO2 + NADH + H+ (R01221, EC 1.4.1.27). Catalysed by dihydrolipoyl dehydrogenase: lpdA (NGC85_04245); glycine cleavage system H protein: gcvH (NGC85_07255).
- Acetyl-CoA + Oxaloacetate <=> Citrate. Citrate + CoA <=> Acetyl-CoA + H2O + Oxaloacetate (R00351, EC 2.3.3.1, 2.3.3.5). Catalysed by citrate synthase: gltA (NGC85_04205); 2-methylcitrate synthase: prpC (NGC85_16380).
- Glycolate <=> Glyoxylate. Glycolate + NADP+ <=> Glyoxylate + NADPH + H+ (R00465, EC 1.1.1.79). Catalysed by glyoxylate/hydroxypyruvate/2-ketogluconate reductase: NGC85_11320.
- L-Glutamate => L-Glutamine. ATP + L-Glutamate + Ammonia <=> ADP + Orthophosphate + L-Glutamine (R00253, EC 6.3.1.2). Catalysed by glutamine synthetase: glnA (NGC85_11530).
- Acetate => Acetyl-CoA. ATP + Acetate + CoA <=> AMP + Diphosphate + Acetyl-CoA (R00235, EC 6.2.1.1). Catalysed by acetyl-CoA synthetase: acs (NGC85_00860).
- N-Formylderivatives => Formate. 10-Formyltetrahydrofolate + H2O <=> Formate + Tetrahydrofolate (R00944, EC 3.5.1.10). Catalysed by formyltetrahydrofolate deformylase: purU (NGC85_14440).

This pathway is Glyoxylate and dicarboxylate metabolism - Acinetobacter sp. Z1.
KEGG pathway acik00630
Class: Metabolism > Carbohydrate metabolism

## Modules complete in this genome
- Glyoxylate cycle (M00012)
